One subsystem of 1236608.7 (emmamglass/Bacterial_Pathogens_GENRE_Database), a genome-scale metabolic model of Moraxella catarrhalis BBH18: 12 reactions and 10 genes.
The model file names no subsystems; reactions are grouped by the subsystem or pathway that their identifiers have in BiGG, VMH, KEGG or MetaCyc, so a group may be only a fragment of its pathway.
Identifiers like afu:AF_0433 are KEGG genes, often of other species, which seem to stand in for this genome's matching genes.

1. Formylmethanofuran:(acceptor) oxidoreductase, EC 1.2.99.5
   Formylmethanofuran + A + H2O <=> Methanofuran + AH2 + CO2  (cytosol)
   Genes: afu:AF_0433

2. rxn07849, EC 1.2.99.5
   H2O + Formylmethanofuran <=> Formate + Methanofuran  (cytosol)
   Genes: afu:AF_0433

3. Formate dehydrogenase (NADP+), EC 1.17.1.10, 1.2.1.43
   NADP + Formate => NADPH + CO2  (cytosol)
   Genes: dao:Desac_2111

4. S-FORMYLGLUTATHIONE-HYDROLASE-RXN, EC 3.1.2.12
   H2O + S-Formylglutathione <=> GSH + Formate + H+  (cytosol)
   Genes: mct:MCR_0445

5. Fructose-Bisphosphate Aldolase, Putative, EC 4.1.2.13
   Glyceraldehyde3-phosphate + Glycerone-phosphate <=> D-fructose-1,6-bisphosphate  (cytosol)
   Genes: mct:MCR_1028

6. Fructose-1,6-Bisphosphatase, Putative / D-Fructose-1,6-Bisphosphate 1-Phosphohydrolase, Putative / Fbpase, Putative, EC 3.1.3.11
   H2O + D-fructose-1,6-bisphosphate <=> D-fructose-6-phosphate + Phosphate  (cytosol)
   Genes: mct:MCR_0403

7. Methylamine:L-glutamate N-methyltransferase, EC 2.1.1.21
   Methanamine + L-Glutamate <=> N-Methyl-L-glutamate + NH3  (cytosol)
   Genes: tee:Tel_14685

8. 5,10-methylenetetrahydromethanopterin:glycine hydroxymethyltransferase, EC 2.1.2.-, 2.1.2.1
   H4MPT + L-Serine <=> 5,10-Methylenetetrahydromethanopterin + H2O + Glycine  (cytosol)
   Genes: mct:MCR_1625

9. carbon-monoxide,water:ferredoxin oxidoreductase, EC 1.2.7.4
   CO2 + 3 H+ + Reducedferredoxin <=> H2O + CO + Oxidizedferredoxin  (cytosol)
   Genes: mmd:GYY_08350

10. RXN-2962, EC 1.-.-.-, 1.1.1.284
   S-(Hydroxymethyl)glutathione + NAD <=> S-Formylglutathione + NADH + H+  (cytosol)
   Genes: mct:MCR_0444

11. L-glutamate:coenzyme F420-0 ligase (GDP-forming), EC 6.3.2.31
   10-[(2S,3S,4R)-5-{[(1S)-1-carboxylatoethyl phosphonato]oxy}-2,3,4-trihydroxypentyl]-8-hydroxy- 2,4-dioxo-2H,3H,4H,10H-pyrimido[4,5-b]quinolin-3-ide + L-Glutamate + GTP => Coenzyme F420-1 + Phosphate + GDP + H+  (cytosol)
   Genes: ttr:Tter_1856

12. L-glutamate:coenzyme F420-1 ligase (GDP-forming), EC 6.3.2.34
   Coenzyme F420-1 + L-Glutamate + GTP => Coenzyme F420 + Phosphate + GDP + H+  (cytosol)
   Genes: ttr:Tter_1856

Subsystem: Methane metabolism